P1_B7 (Mvgnu/glyclact): Transport, Outer Membrane
Organism: an organism or community that the file does not name
72 reactions and 33 genes.
The model file names no subsystems; reactions are grouped by the subsystem or pathway that their identifiers have in BiGG, VMH, KEGG or MetaCyc, so a group may be only a fragment of its pathway.

1. 1,4-alpha-D-glucan transport via diffusion (extracellular to periplasm) irreversible, EC 2.4.1.161
   1,4-alpha-D-glucan [extracellular space] → 1,4-alpha-D-glucan [periplasm]
   Genes: OAECIDCC_03362
   MetaNetX MNXR94694

2. 2 5 diketo D gluconate transport via diffusion  extracellular to periplasm
   2,5-diketo-D-gluconate [extracellular space] ⇌ 2,5-diketo-D-gluconate [periplasm]

3. Ketogluconate transport via diffusion  extracellular to periplasm
   2-Dehydro-D-gluconate [extracellular space] ⇌ 2-Dehydro-D-gluconate [periplasm]
   MetaNetX MNXR94791

4. 2-oxobutanoate transport via diffusion (extracellular to periplasm)
   2-Oxobutanoate [extracellular space] ⇌ 2-Oxobutanoate [periplasm]
   Genes: OAECIDCC_00615 or OAECIDCC_04660
   MetaNetX MNXR94814

5. 3-methylbutanoic acid transport via diffusion (extracellular to periplasm)
   3-Methylbutanoic acid [extracellular space] ⇌ 3-Methylbutanoic acid [periplasm]
   Genes: OAECIDCC_00615 or OAECIDCC_04660
   MetaNetX MNXR94918

6. Protocatechuate outher membrane transport
   3,4-Dihydroxybenzoate [extracellular space] ⇌ 3,4-Dihydroxybenzoate [periplasm]
   MetaNetX MNXR94985

7. 4-hydroxybenzaldehyde transport via diffusion (extracellular to periplasm)
   4-Hydroxybenzaldehyde [extracellular space] ⇌ 4-Hydroxybenzaldehyde [periplasm]
   Genes: OAECIDCC_00615 or OAECIDCC_04660
   MetaNetX MNXR95006

8. 4-Hydroxybenzoate transport (extracellular)
   4-Hydroxybenzoate [extracellular space] ⇌ 4-Hydroxybenzoate [periplasm]
   Genes: OAECIDCC_00615 or OAECIDCC_04660
   MetaNetX MNXR95013

9. N-acetylneuraminate transport via diffusion (extracellular to periplasm)
   N-Acetylneuraminate [extracellular space] ⇌ N-Acetylneuraminate [periplasm]
   Genes: OAECIDCC_00083 or OAECIDCC_00945 or OAECIDCC_01848 or OAECIDCC_02895
   Rhea 28991, 28992; MetaNetX MNXR95292

10. Adenosine transport via diffusion (extracellular to periplasm)
   Adenosine [extracellular space] ⇌ Adenosine [periplasm]
   Genes: OAECIDCC_02166 or OAECIDCC_02956
   MetaNetX MNXR95460

11. Copper  Ag  transport via diffusion  extracellular to periplasm
   Silver [extracellular space] ⇌ Silver [periplasm]

12. Ai2 transport, outer membrane
   (2R,4S)-2-methyl-2,3,3,4-tetrahydroxytetrahydrofuran [extracellular space] ⇌ (2R,4S)-2-methyl-2,3,3,4-tetrahydroxytetrahydrofuran [periplasm]
   Genes: OAECIDCC_00945 or OAECIDCC_01752 or OAECIDCC_02895 or OAECIDCC_03715

13. Ampicilin transport  extracellular
   Ampicillin [extracellular space] ⇌ Ampicillin [periplasm]

14. Arsenate transporter (extracellular to periplasm)
   Arsenate [extracellular space] ⇌ Arsenate [periplasm]
   Genes: OAECIDCC_00615 or OAECIDCC_04660
   MetaNetX MNXR96076

15. Butanol transport via diffusion (extracellular to periplasm)
   Butanol [extracellular space] ⇌ Butanol [periplasm]
   Genes: OAECIDCC_00615 or OAECIDCC_04660
   MetaNetX MNXR96338

16. Benzyl alcohol transport via diffusion (extraorganism to periplasm)
   Benzyl alcohol [periplasm] ⇌ Benzyl alcohol [extracellular space]
   Genes: OAECIDCC_00615 or OAECIDCC_04660
   MetaNetX MNXR96361

17. Benzaldehyde transport via diffusion (Extra-organism to periplasm)
   Benzaldehyde [periplasm] ⇌ Benzaldehyde [extracellular space]
   Genes: OAECIDCC_00615 or OAECIDCC_04660
   MetaNetX MNXR96364

18. Benzoate transport via diffusion (extracellular to periplasm)
   Benzoate [extracellular space] ⇌ Benzoate [periplasm]
   Genes: OAECIDCC_00615 or OAECIDCC_04660
   Rhea 32811, 32812; MetaNetX MNXR96370

19. Cinnamic acid transport  diffusion  extra organism
   Trans-Cinnamate [extracellular space] ⇌ Trans-Cinnamate [periplasm]

20. Chloramphenicol transport via TolC system
   Chloramphenicol [periplasm] + H+ [periplasm] → Chloramphenicol [extracellular space] + H+ [cytosol]
   Genes: (OAECIDCC_01034 and OAECIDCC_01098 and OAECIDCC_01100) or (OAECIDCC_02229 and OAECIDCC_02661 and OAECIDCC_03465) or (OAECIDCC_02350 and OAECIDCC_02661 and OAECIDCC_03465) or (OAECIDCC_04343 and OAECIDCC_04344 and OAECIDCC_04345)
   MetaNetX MNXR96809

21. Cromate transport via diffusion (extracellular to periplasm)
   Chromate [extracellular space] ⇌ Chromate [periplasm]
   Genes: OAECIDCC_00615 or OAECIDCC_04660
   Rhea 32819, 32820; MetaNetX MNXR96914

22. Cupper transport via ton system  extracellular
   Copper [extracellular space] + H+ [periplasm] → Copper [periplasm] + H+ [cytosol]
   Genes: OAECIDCC_03802 and OAECIDCC_03803

23. Deoxyadenosine transport via diffusion (extracellular to periplasm)
   Deoxyadenosine [extracellular space] ⇌ Deoxyadenosine [periplasm]
   Genes: OAECIDCC_02166 or OAECIDCC_02956
   MetaNetX MNXR97081

24. Deoxycytidine transport via diffusion (extracellular to periplasm)
   Deoxycytidine [extracellular space] ⇌ Deoxycytidine [periplasm]
   Genes: OAECIDCC_02166 or OAECIDCC_02956
   MetaNetX MNXR97208

25. Fatty acid (dodecanoate) transport via facilitated irreversible diffusion (extracellular to periplasm)
   Dodecanoate (n-C12:0) [extracellular space] → Dodecanoate (n-C12:0) [periplasm]
   Genes: OAECIDCC_00832
   MetaNetX MNXR97211

26. Doxorubicin transport via TolC system
   Doxorubicin [periplasm] + H+ [periplasm] → Doxorubicin [extracellular space] + H+ [cytosol]
   Genes: (OAECIDCC_02229 and OAECIDCC_02661 and OAECIDCC_03465) or (OAECIDCC_02350 and OAECIDCC_02661 and OAECIDCC_03465)
   MetaNetX MNXR97761

27. Deoxyuridine transport via diffusion (extracellular to periplasm)
   Deoxyuridine [extracellular space] ⇌ Deoxyuridine [periplasm]
   Genes: OAECIDCC_02166 or OAECIDCC_02956
   MetaNetX MNXR97819

28. FAD transport, outer membrane
   Flavin adenine dinucleotide oxidized [periplasm] ⇌ Flavin adenine dinucleotide oxidized [extracellular space]
   Genes: OAECIDCC_00945 or OAECIDCC_01752 or OAECIDCC_02895 or OAECIDCC_03715

29. Ferric-dicitrate transport via ton system (extracellular)
   Fe(III)dicitrate [extracellular space] + H+ [periplasm] → Fe(III)dicitrate [periplasm] + H+ [cytosol]
   Genes: (OAECIDCC_03802 and OAECIDCC_03803) or (OAECIDCC_01657 and OAECIDCC_02682 and OAECIDCC_02683) or (OAECIDCC_01820 and OAECIDCC_03802 and OAECIDCC_03803)
   MetaNetX MNXR99509

30. Ferric 2,3-dihydroxybenzoylserine transport via ton system (extracellular)
   Ferric 2,3-dihydroxybenzoylserine [extracellular space] + H+ [periplasm] → Ferric 2,3-dihydroxybenzoylserine [periplasm] + H+ [cytosol]
   Genes: (OAECIDCC_02683 and OAECIDCC_03803) or (OAECIDCC_03802 and OAECIDCC_03803) or (OAECIDCC_01011 and OAECIDCC_02683 and OAECIDCC_03803) or (OAECIDCC_01657 and OAECIDCC_02682 and OAECIDCC_02683) or (OAECIDCC_01011 and OAECIDCC_01657 and OAECIDCC_02682 and OAECIDCC_02683) or (OAECIDCC_01657 and OAECIDCC_01962 and OAECIDCC_02682 and OAECIDCC_02683)
   MetaNetX MNXR99512

31. Fe-enterobactin transport via ton system (extracellular)
   Fe-enterobactin [extracellular space] + H+ [periplasm] → Fe-enterobactin [periplasm] + H+ [cytosol]
   Genes: (OAECIDCC_03802 and OAECIDCC_03803) or (OAECIDCC_02683 and OAECIDCC_03803 and OAECIDCC_04305) or (OAECIDCC_01657 and OAECIDCC_02682 and OAECIDCC_02683 and OAECIDCC_04305)
   MetaNetX MNXR99549

32. Ferroxamine transport via ton system (extracellular)
   Generic ferrioxamine-Fe-III [extracellular space] + H+ [periplasm] → Generic ferrioxamine-Fe-III [periplasm] + H+ [cytosol]
   Genes: (OAECIDCC_02683 and OAECIDCC_03803) or (OAECIDCC_03802 and OAECIDCC_03803) or (OAECIDCC_01657 and OAECIDCC_02682 and OAECIDCC_02683) or (OAECIDCC_01452 and OAECIDCC_01657 and OAECIDCC_02682 and OAECIDCC_02683)
   MetaNetX MNXR143102

33. FMN transport, outer membrane
   FMN C17H19N4O9P [periplasm] ⇌ FMN C17H19N4O9P [extracellular space]
   Genes: OAECIDCC_00945 or OAECIDCC_01752 or OAECIDCC_02895 or OAECIDCC_03715

34. Fusidic acid transport via TolC system
   Fusidic acid [periplasm] + H+ [periplasm] → Fusidic acid [extracellular space] + H+ [cytosol]
   Genes: (OAECIDCC_02229 and OAECIDCC_02661 and OAECIDCC_03465) or (OAECIDCC_02350 and OAECIDCC_02661 and OAECIDCC_03465)
   MetaNetX MNXR99718

35. L Glycinylglycine transport via diffusion  extracellular to periplasm
   Glycylglycine [extracellular space] ⇌ Glycylglycine [periplasm]

36. Guanine transport via diffusion (extracellular to periplasm)
   Guanine [extracellular space] ⇌ Guanine [periplasm]
   Genes: OAECIDCC_00615 or OAECIDCC_02166 or OAECIDCC_02956 or OAECIDCC_04660
   MetaNetX MNXR100465

37. Hexadecanoate transport via facilitated irreversible diffusion (extracellular to periplasm)
   Hexadecanoate (n-C16:0) [extracellular space] → Hexadecanoate (n-C16:0) [periplasm]
   Genes: OAECIDCC_00832
   Rhea 45256, 45257; MetaNetX MNXR99101

38. Hexadecenoate transport via facilitated irreversible diffusion (extracellular to periplasm)
   Hexadecenoate (n-C16:1) [extracellular space] → Hexadecenoate (n-C16:1) [periplasm]
   Genes: OAECIDCC_00832
   MetaNetX MNXR99102

39. 4-hydroxyphenylacetate transport via diffusion (extracellular to periplasm)
   4-Hydroxyphenylacetate [extracellular space] ⇌ 4-Hydroxyphenylacetate [periplasm]
   Genes: OAECIDCC_00945 or OAECIDCC_01752 or OAECIDCC_02895 or OAECIDCC_03715
   MetaNetX MNXR95054

40. Isobutyrate transport via diffusion (extracellular to periplasm)
   Isobutyrate [extracellular space] ⇌ Isobutyrate [periplasm]
   Genes: OAECIDCC_00615 or OAECIDCC_04660
   MetaNetX MNXR100778

41. Inosine transport via diffusion (extracellular to periplasm)
   Inosine [extracellular space] ⇌ Inosine [periplasm]
   Genes: OAECIDCC_02166 or OAECIDCC_02956
   MetaNetX MNXR100849

42. L-cysteate transport via ABC system  (extracellular to periplasm)
   L-Cysteate [extracellular space] ⇌ L-Cysteate [periplasm]
   Genes: OAECIDCC_00615 or OAECIDCC_04660
   MetaNetX MNXR101035

43. Leucylleucine transport via diffusion  extracellular to periplasm
   Leucylleucine [extracellular space] ⇌ Leucylleucine [periplasm]

44. Maltohexaose transport via diffusion (extracellular to periplasm) irreversible
   Maltohexaose [extracellular space] → Maltohexaose [periplasm]
   Genes: OAECIDCC_03362
   MetaNetX MNXR101354

45. MaltopentaoseMaltotriose transport via diffusion (extracellular to periplasm) irreversible
   Maltopentaose [extracellular space] → Maltopentaose [periplasm]
   Genes: OAECIDCC_03362
   MetaNetX MNXR101356

46. Maltotriose transport via diffusion (extracellular to periplasm) irreversible
   Maltotriose [extracellular space] → Maltotriose [periplasm]
   Genes: OAECIDCC_03362
   MetaNetX MNXR101359

47. MaltotetraoseMaltotriose transport via diffusion (extracellular to periplasm) irreversible
   Maltotetraose [extracellular space] → Maltotetraose [periplasm]
   Genes: OAECIDCC_03362
   MetaNetX MNXR101361

48. MaltoseMaltotriose transport via diffusion (extracellular to periplasm) irreversible
   Maltose [extracellular space] → Maltose [periplasm]
   Genes: OAECIDCC_03362
   Rhea 33171, 33172; MetaNetX MNXR101364

49. 1-O-methyl-Beta-D-glucuronate via diffusion (extracellular)
   1-O-methyl-Beta-D-glucuronate [extracellular space] ⇌ 1-O-methyl-Beta-D-glucuronate [periplasm]
   Genes: OAECIDCC_00945 or OAECIDCC_01752 or OAECIDCC_02895 or OAECIDCC_03715

50. M xylene  outer membrane porin transport
   M-Xylene [extracellular space] ⇌ M-Xylene [periplasm]
   MetaNetX MNXR101794

51. Nitrogen exchange, diffusion (extra-organism to periplasm)
   Nitrogen [extracellular space] ⇌ Nitrogen [periplasm]
   Genes: OAECIDCC_00615 or OAECIDCC_04660
   MetaNetX MNXR101799

52. Octadecanoate transport via facilitated irreversible diffusion (extracellular to periplasm)
   Octadecanoate (n-C18:0) [extracellular space] → Octadecanoate (n-C18:0) [periplasm]
   Genes: OAECIDCC_00832
   Rhea 39807, 39808; MetaNetX MNXR99109

53. Octadecenoate (n-C18:1) transport via facilitated irreversible diffusion (extracellular to periplasm)
   Octadecenoate (n-C18:1) [extracellular space] → Octadecenoate (n-C18:1) [periplasm]
   Genes: OAECIDCC_00832
   Rhea 33655, 33656; MetaNetX MNXR99110

54. Oxalate:Formate antiporter (extracellular to periplasm)
   Oxalate [extracellular space] ⇌ Oxalate [periplasm]
   Genes: OAECIDCC_00615 or OAECIDCC_04660
   MetaNetX MNXR102238

55. Propanol transport via diffusion (extracellular to periplasm)
   1-Propanol [extracellular space] ⇌ 1-Propanol [periplasm]
   Genes: OAECIDCC_00615 or OAECIDCC_04660
   MetaNetX MNXR103125

56. Pentanoate transport via diffusion (extracellular to periplasm)
   Pentanoate [extracellular space] ⇌ Pentanoate [periplasm]
   Genes: OAECIDCC_00615 or OAECIDCC_04660
   MetaNetX MNXR103320

57. P xylene  outer membrane porin transport
   P-methyltoluene [extracellular space] ⇌ P-methyltoluene [periplasm]
   MetaNetX MNXR103388

58. R 3 Hydroxy acid transport diffusion C101  extracellular to periplasm
   3 Hydroxy 4Z decenic acid [periplasm] ⇌ 3 Hydroxy 4Z decenic acid [extracellular space]

59. Salmochelin S4 Fe III transport via ton system extracellular
   H+ [periplasm] + Salmochelin-S4-Fe-III [extracellular space] → H+ [cytosol] + Salmochelin-S4-Fe-III [periplasm]
   Genes: (OAECIDCC_01657 and OAECIDCC_02682 and OAECIDCC_02683) or (OAECIDCC_01011 and OAECIDCC_01657 and OAECIDCC_02682 and OAECIDCC_02683) or (OAECIDCC_01657 and OAECIDCC_02682 and OAECIDCC_02683 and OAECIDCC_04305)
   MetaNetX MNXR104258

60. Siroheme ton dependend transport system  extracellular to periplasm
   H+ [periplasm] + Siroheme [extracellular space] → H+ [cytosol] + Siroheme [periplasm]
   Genes: OAECIDCC_03802 and OAECIDCC_03803 and OAECIDCC_04207

61. Trinitrotoluene transport via diffusion  extracellular to periplasm  irreversible
   2 4 6 Trinitrotoluene [extracellular space] → 2 4 6 Trinitrotoluene [periplasm]

62. Toluene  outer membrane porin transport
   Toluene [extracellular space] ⇌ Toluene [periplasm]
   Genes: OAECIDCC_00615 or OAECIDCC_04660
   MetaNetX MNXR104917

63. Tetradecanoate transport via facilitated irreversible diffusion (extracellular to periplasm)
   Tetradecanoate (n-C14:0) [extracellular space] → Tetradecanoate (n-C14:0) [periplasm]
   Genes: OAECIDCC_00832
   MetaNetX MNXR99092

64. Tetradecenoate transport via facilitated irreversible diffusion (extracellular to periplasm)
   Tetradecenoate (n-C14:1) [extracellular space] → Tetradecenoate (n-C14:1) [periplasm]
   Genes: OAECIDCC_00832
   MetaNetX MNXR99096

65. Tetracycline transport via TolC system
   H+ [periplasm] + Tetracycline [periplasm] → H+ [cytosol] + Tetracycline [extracellular space]
   Genes: (OAECIDCC_01034 and OAECIDCC_01098 and OAECIDCC_01100) or (OAECIDCC_02229 and OAECIDCC_02661 and OAECIDCC_03465) or (OAECIDCC_02350 and OAECIDCC_02661 and OAECIDCC_03465) or (OAECIDCC_04343 and OAECIDCC_04344 and OAECIDCC_04345)
   MetaNetX MNXR104977

66. Uridine transport via diffusion (extracellular to periplasm)
   Uridine [extracellular space] ⇌ Uridine [periplasm]
   Genes: OAECIDCC_02166 or OAECIDCC_02956
   MetaNetX MNXR105165

67. Vanillin transport via diffusion  extracellular to periplasm
   Vanillin [extracellular space] ⇌ Vanillin [periplasm]
   MetaNetX MNXR105193

68. Vanillate transport via diffusion  extracellular to periplasm
   Vanillate [extracellular space] ⇌ Vanillate [periplasm]
   MetaNetX MNXR105194

69. Novobiocin transport via diffusion (extracellular to periplasm)
   Novobiocin [extracellular space] ⇌ Novobiocin [periplasm]
   Genes: none (spontaneous)
   Rhea 35175, 35176; MetaNetX MNXR102008

70. Novobiocin transport via TolC system
   H+ [periplasm] + Novobiocin [periplasm] → H+ [cytosol] + Novobiocin [extracellular space]
   Genes: (OAECIDCC_02229 and OAECIDCC_02661 and OAECIDCC_03465) or (OAECIDCC_02350 and OAECIDCC_02661 and OAECIDCC_03465)
   MetaNetX MNXR102009

71. Protoheme transport irreversible out via diffusion (periplasm to extracellular)
   Protoheme [periplasm] → Protoheme [extracellular space]
   MetaNetX MNXR102625

72. Heme ton dependend transport system  extracellular to periplasm
   H+ [periplasm] + Protoheme [extracellular space] → H+ [cytosol] + Protoheme [periplasm]
   Genes: OAECIDCC_03802 and OAECIDCC_03803 and OAECIDCC_04207

Genes: OAECIDCC_03362, OAECIDCC_00615, OAECIDCC_04660, OAECIDCC_00083, OAECIDCC_00945, OAECIDCC_01848, OAECIDCC_02895, OAECIDCC_02166, OAECIDCC_02956, OAECIDCC_01752, OAECIDCC_03715, OAECIDCC_01034, OAECIDCC_01098, OAECIDCC_01100, OAECIDCC_02229, OAECIDCC_02661, OAECIDCC_03465, OAECIDCC_02350, OAECIDCC_04343, OAECIDCC_04344, OAECIDCC_04345, OAECIDCC_03802, OAECIDCC_03803, OAECIDCC_00832, OAECIDCC_01657, OAECIDCC_02682, OAECIDCC_02683, OAECIDCC_01820, OAECIDCC_01011, OAECIDCC_01962, OAECIDCC_04305, OAECIDCC_01452, OAECIDCC_04207